A KEGG organism pathway
Organism: Synechococcus sp. KORDI-100 (Prokaryotes > Bacteria > Cyanobacteriota > Synechococcus)
Projected from a reference pathway through KEGG orthologs, so not all of it need apply to this organism.
Only part of this genome's gene assignments is listed here.

[Reactions]
UDP-glucose <=> UDP-glucuronate. UDP-glucose + H2O + 2 NAD+ <=> UDP-glucuronate + 2 NADH + 2 H+ (R00286, EC 1.1.1.22). Catalysed by UDPglucose 6-dehydrogenase: KR100_02290.
D-Glucose 1-phosphate => UDP-glucose. UTP + D-Glucose 1-phosphate <=> Diphosphate + UDP-glucose (R00289, EC 2.7.7.9). Catalysed by UTP---glucose-1-phosphate uridylyltransferase: KR100_14865.
D-Ribulose 5-phosphate <=> D-Xylulose 5-phosphate (R01529, EC 5.1.3.1). Catalysed by ribulose-phosphate 3-epimerase: KR100_09420.
D-Ribulose <=> D-Ribulose 5-phosphate. ATP + D-Ribulose <=> ADP + D-Ribulose 5-phosphate (R01526, EC 2.7.1.47). Catalysed by D-ribulokinase: KR100_03805.

The pathway described above: Pentose and glucuronate interconversions - Synechococcus sp. KORDI-100
KEGG pathway synk00040
Class: Metabolism > Carbohydrate metabolism
